Cardiolipin Biosynthesis CL(a-13:0/i-13:0/i-21:0/i-24:0)[rac] (PW588587)

Organism: Bos taurus
Category: Metabolic
Propagated by homology from PW387572

Summary:
Cardiolipin (CL) is an important component of the inner mitochondrial membrane where it constitutes about 20% of the total lipid composition. It is essential for the optimal function of numerous enzymes that are involved in mitochondrial energy metabolism (Wikipedia). Cardiolipin biosynthesis occurs mainly in the mitochondria, but there also exists an alternative synthesis route for CDP-diacylglycerol that takes place in the endoplasmic reticulum. This second route may supplement this pathway. All membrane-localized enzymes are coloured dark green in the image. First, dihydroxyacetone phosphate (or glycerone phosphate) from glycolysis is used by the cytosolic enzyme glycerol-3-phosphate dehydrogenase [NAD(+)] to synthesize sn-glycerol 3-phosphate. Second, the mitochondrial outer membrane enzyme glycerol-3-phosphate acyltransferase esterifies an acyl-group to the sn-1 position of sn-glycerol 3-phosphate to form 1-acyl-sn-glycerol 3-phosphate (lysophosphatidic acid or LPA). Third, the enzyme 1-acyl-sn-glycerol-3-phosphate acyltransferase converts LPA into phosphatidic acid (PA or 1,2-diacyl-sn-glycerol 3-phosphate) by esterifying an acyl-group to the sn-2 position of the glycerol backbone. PA is then transferred to the inner mitochondrial membrane to continue cardiolipin synthesis. Fourth, magnesium-dependent phosphatidate cytidylyltransferase catalyzes the conversion of PA into CDP-diacylglycerol. Fifth, CDP-diacylglycerol--glycerol-3-phosphate 3-phosphatidyltransferase synthesizes phosphatidylglycerophosphate (PGP). Sixth, phosphatidylglycerophosphatase and protein-tyrosine phosphatase dephosphorylates PGP to form phosphatidylglycerol (PG). Last, cardiolipin synthase catalyzes the synthesis of cardiolipin by transferring a phosphatidyl group from a second CDP-diacylglycerol to PG. It requires a divalent metal cation cofactor.

Proteins:
Glycerol-3-phosphate dehydrogenase [NAD(+)], cytoplasmic (GPD1, Q5EA88); Glycerol-3-phosphate dehydrogenase [NAD(+)], cytoplasmic (GPD1, Q2HJE6); Phosphatidate cytidylyltransferase 2 (CDS2, A0JNC1); CDP-diacylglycerol--glycerol-3-phosphate 3-phosphatidyltransferase, mitochondrial (PGS1, Q2KJ28); Glycerol-3-phosphate acyltransferase; 1-Acyl-sn-glycerol-3-phosphate acyltransferase epsilon; Phosphatidylglycerophosphatase and protein-tyrosine phosphatase 1; Cardiolipin synthase

Genes in the diagram:
GPAM, AGPAT4, PTPMT1, CRLS1

Metabolites:
Anteisotridecanoyl-CoA; CDP-DG(a-13:0/i-13:0); CDP-DG(i-21:0/i-24:0); Coenzyme A; Cytidine monophosphate; Cytidine triphosphate; Dihydroxyacetone phosphate; Glycerol 3-phosphate; Hydrogen Ion; Isotridecanoyl-CoA; LysoPA(a-13:0/0:0); NAD; NADH; PA(a-13:0/i-13:0); PG(16:0/16:0); PGP(a-13:0/i-13:0); Phosphate; Pyrophosphate; Water

Reactions among these elements:
1. Dihydroxyacetone phosphate + NADH => Glycerol 3-phosphate + NAD; catalyst: Glycerol-3-phosphate dehydrogenase [NAD(+)], cytoplasmic (GPD1)
2. Anteisotridecanoyl-CoA + Glycerol 3-phosphate => Coenzyme A + LysoPA(a-13:0/0:0); catalyst: Glycerol-3-phosphate acyltransferase
3. LysoPA(a-13:0/0:0) + Isotridecanoyl-CoA => PA(a-13:0/i-13:0) + Coenzyme A; catalyst: 1-Acyl-sn-glycerol-3-phosphate acyltransferase epsilon
4. Cytidine triphosphate + PA(a-13:0/i-13:0) => Pyrophosphate + CDP-DG(a-13:0/i-13:0); catalyst: Phosphatidate cytidylyltransferase 2
5. CDP-DG(a-13:0/i-13:0) + Glycerol 3-phosphate => PGP(a-13:0/i-13:0) + Cytidine monophosphate; catalyst: CDP-diacylglycerol--glycerol-3-phosphate 3-phosphatidyltransferase, mitochondrial